Gut microbiome atlas model msp_0428: Butanoate metabolism
Organism: Bacteroidales bacterium H5 (metagenomic species pangenome msp_0428)
9 reactions.
The model file names no subsystems; reactions are grouped by the subsystem or pathway that their identifiers have in BiGG, VMH, KEGG or MetaCyc, so a group may be only a fragment of its pathway.

1. Butanoyl-CoA:orthophosphate butanoyltransferase, EC 2.3.1.19
   Phosphate + H+ + Butyryl-CoA <-> CoA + Butanoylphosphate  (cytosol)

2. ATP:butyrate 1-phosphotransferase, EC 2.7.2.7
   ADP + Butanoylphosphate -> ATP + H+ + Butyrate  (cytosol)

3. 4-Hydroxybutanoate:NAD+ oxidoreductase, EC 1.1.1.61
   NADH + H+ + 4-Oxobutanoate -> NAD + 4-Hydroxybutanoate  (cytosol)

4. acetyl-CoA: 4-hydroxybutanoate CoA transferase, EC 2.8.3.-
   Acetyl-CoA + 4-Hydroxybutanoate <-> Acetate + 4-Hydroxybutyryl-CoA  (cytosol)

5. 4-hydroxybutyryl-CoA dehydratase, EC 4.2.1.120
   4-Hydroxybutyryl-CoA <-> H2O + 3-Butenoyl-CoA  (cytosol)

6. Vinylacetyl-CoA delta3-delta2-isomerase, EC 5.3.3.3
   3-Butenoyl-CoA <-> Crotonyl-CoA  (cytosol)

7. (S,S)-Butane-2,3-diol:NAD+ oxidoreductase, EC 1.1.1.76
   NADH + H+ + ACTN -> NAD + (S,S)-2,3-Butanediol  (cytosol)

8. rxn02527, EC 1.1.1.-
   NADH + H+ + Butanal -> NAD + n-Butanol  (cytosol)

9. rxn02528, EC 1.1.1.-
   NADPH + H+ + Butanal <-> NADP + n-Butanol  (cytosol)